A KEGG organism pathway
Organism: Achromobacter sp. ES-001 (Prokaryotes > Bacteria > Betaproteobacteria > Achromobacter)
The steps and any description are KEGG's general ones. This genome's genes are matched to them by orthology.

Reaction sequence 1 (genes listed for only part of it)
1) L-Aspartate => Iminoaspartate. L-Aspartate + NAD+ <=> Iminoaspartate + NADH + H+ (R07410, EC 1.4.1.21). Catalysed by aspartate dehydrogenase: KYT87_18040. Alternatively: L-Aspartate + NADP+ <=> Iminoaspartate + NADPH + H+ (R07407, EC 1.4.1.21). Catalysed by aspartate dehydrogenase: KYT87_18040.
2) Iminoaspartate => Quinolinate. Reaction R04292. No gene is listed for this step.
3) Quinolinate => Nicotinate D-ribonucleotide. Nicotinate D-ribonucleotide + Diphosphate + CO2 <=> Quinolinate + 5-Phospho-alpha-D-ribose 1-diphosphate (R03348, EC 2.4.2.19). Catalysed by nicotinate-nucleotide pyrophosphorylase (carboxylating): nadC (KYT87_02950).
4) Nicotinate D-ribonucleotide <=> Deamino-NAD+. ATP + Nicotinate D-ribonucleotide <=> Diphosphate + Deamino-NAD+ (R03005, EC 2.7.7.18). Catalysed by nicotinate-nucleotide adenylyltransferase: nadD (KYT87_08785).
5) Deamino-NAD+ => NAD+. ATP + Deamino-NAD+ + Ammonia <=> AMP + Diphosphate + NAD+ (R00189, EC 6.3.1.5). Catalysed by NAD+ synthase: nadE (KYT87_20460). Alternatively: ATP + Deamino-NAD+ + L-Glutamine + H2O <=> AMP + Diphosphate + NAD+ + L-Glutamate (R00257, EC 6.3.5.1). Catalysed by NAD+ synthase (glutamine-hydrolysing): KYT87_10715.

Reaction sequence 2
1) Nicotinate => 6-Hydroxynicotinate. Nicotinate + H2O + 2 Ferricytochrome <=> 6-Hydroxynicotinate + 2 Ferrocytochrome + 2 H+ (R09473, EC 1.17.2.1). Catalysed by nicotinate dehydrogenase subunit B: KYT87_26355.
2) 6-Hydroxynicotinate => 2,5-Dihydroxypyridine. 6-Hydroxynicotinate + NADH + Oxygen + H+ <=> 2,5-Dihydroxypyridine + NAD+ + CO2 + H2O (R08764, EC 1.14.13.114). Catalysed by 6-hydroxynicotinate 3-monooxygenase: KYT87_26330.
3) 2,5-Dihydroxypyridine => N-Formylmaleamic acid. 2,5-Dihydroxypyridine + Oxygen <=> N-Formylmaleamic acid (R09125, EC 1.13.11.9). Catalysed by 2,5-dihydroxypyridine 5,6-dioxygenase: KYT87_26345.
4) N-Formylmaleamic acid => Maleamate. N-Formylmaleamic acid + H2O <=> Maleamate + Formate (R09126, EC 3.5.1.106). Catalysed by N-formylmaleamate deformylase: KYT87_26340.
5) Maleamate => Maleic acid. Maleic acid + Ammonia <=> Maleamate + H2O (R03540, EC 3.5.1.107). Catalysed by maleamate amidohydrolase: KYT87_26350.
6) Maleic acid <=> Fumarate (R01087, EC 5.2.1.1). Catalysed by maleate isomerase: KYT87_26335.

Further reactions
* Succinate semialdehyde => Succinate. Succinate semialdehyde + NAD+ + H2O <=> Succinate + NADH + H+ (R00713, EC 1.2.1.16). Catalysed by succinate-semialdehyde dehydrogenase / glutarate-semialdehyde dehydrogenase: KYT87_00420, KYT87_18810, KYT87_29245.
* Succinate semialdehyde => Succinate. Succinate semialdehyde + NADP+ + H2O <=> Succinate + NADPH + H+ (R00714, EC 1.2.1.16, 1.2.1.79). Catalysed by succinate-semialdehyde dehydrogenase / glutarate-semialdehyde dehydrogenase: KYT87_00420, KYT87_18810, KYT87_29245.
* Nicotinate D-ribonucleotide <=> Nicotinate. Nicotinate D-ribonucleotide + Diphosphate + ADP + Orthophosphate <=> Nicotinate + 5-Phospho-alpha-D-ribose 1-diphosphate + ATP + H2O + H+ (R01724, EC 6.3.4.21). Catalysed by nicotinate phosphoribosyltransferase: pncB (KYT87_06410).
* Nicotinate D-ribonucleotide => Nicotinate D-ribonucleoside. Nicotinate D-ribonucleotide + H2O <=> Nicotinate D-ribonucleoside + Orthophosphate (R03346, EC 3.1.3.5). Catalysed by 5'-nucleotidase: KYT87_26745; 5'/3'-nucleotidase: surE (KYT87_13225).
* Deamino-NAD+ => Nicotinate D-ribonucleotide. Deamino-NAD+ + H2O <=> AMP + Nicotinate D-ribonucleotide (R03004, EC 3.6.1.22). Catalysed by NAD+ diphosphatase: nudC (KYT87_13425).
* NAD+ => Nicotinamide D-ribonucleotide. NAD+ + H2O <=> AMP + Nicotinamide D-ribonucleotide (R00103, EC 3.6.1.22). Catalysed by NAD+ diphosphatase: nudC.
* Nicotinamide D-ribonucleotide <=> NAD+. ATP + Nicotinamide D-ribonucleotide <=> Diphosphate + NAD+ (R00137, EC 2.7.7.18). Catalysed by nicotinate-nucleotide adenylyltransferase: nadD.
* NAD+ => NADP+. ATP + NAD+ <=> ADP + NADP+ (R00104, EC 2.7.1.23). Catalysed by NAD+ kinase: KYT87_05375.
* NAD+ => Nicotinamide. NAD+ + Histone N6-acetyl-L-lysine + H2O <=> Nicotinamide + Histone-L-lysine + O-Acetyl-ADP-ribose + H+ (R10633, EC 2.3.1.286). Catalysed by NAD-dependent protein deacetylase/lipoamidase: KYT87_19095.
* NAD+ => Nicotinamide. NAD+ + Protein N6-acetyl-L-lysine + H2O <=> Nicotinamide + Protein lysine + O-Acetyl-ADP-ribose + H+ (R10634, EC 2.3.1.286). Catalysed by NAD-dependent protein deacetylase/lipoamidase: KYT87_19095.
* NAD+ <=> NADP+. NADPH + NAD+ + H+ <=> NADP+ + NADH + H+ (R13176, EC 7.1.1.1). Catalysed by proton-translocating NAD(P)+ transhydrogenase subunit alpha: KYT87_08190, KYT87_08195; proton-translocating NAD(P)+ transhydrogenase subunit beta: KYT87_08185.
* Nicotinamide D-ribonucleotide <=> Nicotinamide. Nicotinamide D-ribonucleotide + Diphosphate <=> Nicotinamide + 5-Phospho-alpha-D-ribose 1-diphosphate (R01271, EC 2.4.2.12). Catalysed by nicotinamide phosphoribosyltransferase: KYT87_23870.
* Nicotinamide D-ribonucleotide => Nicotinate D-ribonucleotide. Nicotinamide D-ribonucleotide + H2O <=> Nicotinate D-ribonucleotide + Ammonia (R02322, EC 3.5.1.42). Catalysed by nicotinamide-nucleotide amidase: KYT87_20550, KYT87_24960.
* Nicotinamide D-ribonucleotide => Nicotinamide-beta-riboside. Nicotinamide D-ribonucleotide + H2O <=> Nicotinamide-beta-riboside + Orthophosphate (R02323, EC 3.1.3.5). Catalysed by 5'-nucleotidase: KYT87_26745; 5'/3'-nucleotidase: surE.

The pathway described above: Nicotinate and nicotinamide metabolism - Achromobacter sp. ES-001
KEGG pathway acha00760
Class: Metabolism > Metabolism of cofactors and vitamins
